Aminosugar metabolism in Enterococcus faecalis B3119
Subsystem of AGORA2 Enterococcus faecalis B3119, a genome-scale metabolic model of Enterococcus faecalis B3119, version 2.01. It holds 12 reactions and 16 genes.

1. N-Acetylglucosamine Kinase (ACGAMK), EC 2.7.1.59
   N-acetyl-D-glucosamine + ATP -> N-acetyl-D-glucosamine 6-phosphate(2-) + ADP + H+  (cytosol)

2. N-Acetylglucosamine-6-Phosphate Deacetylase (AGDC), EC 3.5.1.25
   N-acetyl-D-glucosamine 6-phosphate(2-) + H2O -> Acetate + D-Glucosamine 6-phosphate  (cytosol)
   Genes: SOW_RS09715 or SOW_RS17870

3. Glucosamine-6-Phosphate Deaminase (G6PDA), EC 3.5.99.6
   D-Glucosamine 6-phosphate + H2O -> D-Fructose 6-phosphate + Ammonium  (cytosol)
   Genes: SOW_RS20405 or SOW_RS20330

4. Glutamine-Fructose-6-Phosphate Transaminase (GF6PTA), EC 2.6.1.16
   D-Fructose 6-phosphate + L-glutamine -> D-Glucosamine 6-phosphate + L-glutamate  (cytosol)
   Genes: 1157395.3.2142.peg

5. N-acetylmannosamine 6-phosphate epimerase (AMANAPEr), EC 5.1.3.9
   N-acetyl-D-mannosamine 6-phosphate(2-) <-> N-acetyl-D-glucosamine 6-phosphate(2-)  (cytosol)
   Genes: SOW_RS05885

6. UDP-N-Acetylglucosamine Diphosphorylase (UAGDP), EC 2.7.7.23
   N-Acetyl-D-glucosamine 1-phosphate + H+ + UTP -> Diphosphate + UDP-N-acetyl-alpha-D-glucosamine(2-)  (cytosol)
   Genes: 1157395.3.102_5_4.peg

7. UDP-N-acetylglucosamine 2-epimerase (UAG2E), EC 5.1.3.14
   UDP-N-acetyl-alpha-D-glucosamine(2-) <-> UDP-N-acetyl-D-mannosamine  (cytosol)
   Genes: SOW_RS16940

8. beta-1,4-N-acetylmannosaminyltransferase (UACMAMAT), EC 2.4.1.187
   UDP-N-acetyl-D-mannosamine + Undecaprenyl diphospho N-acetyl-glucosamine <-> N-Acetyl-beta-D-mannosaminyl-1,4-N-acetyl-D- glucosaminyldiphosphoundecaprenol + H+ + UDP  (cytosol)
   Genes: SOW_RS09025

9. UDP-N-acetyl-D-glucosamine 2-epimerase (Hydrolysis) (UAG2EMA), EC 3.2.1.183, 5.1.3.14, 5.1.3.7
   H2O + UDP-N-acetyl-alpha-D-glucosamine(2-) <-> N-acetyl-D-mannosamine + H+ + UDP  (cytosol)
   Genes: SOW_RS16940

10. UDP-N-Acetylglucosamine 4-Epimerase (UAG4E), EC 5.1.3.7
   UDP-N-acetyl-alpha-D-glucosamine(2-) <-> UDP-N-acetyl-D-galactosamine(2-)  (cytosol)
   Genes: SOW_RS13790 or SOW_RS06415 or SOW_RS16260 or SOW_RS08525

11. UDP-N-acetylglucosamine 1-carboxyvinyltransferase (EC 2.5.1.7) (UAGCVT_r)
   Phosphoenolpyruvate + UDP-N-acetyl-alpha-D-glucosamine(2-) <-> phosphate + UDP-N-acetyl-3-O-(1-carboxyvinyl)-D-glucosamine  (cytosol)
   Genes: SOW_RS09005 or SOW_RS15445

12. UDPgalactopyranose mutase (UDPGALM), EC 5.4.99.9
   UDP-D-galactose(2-) -> UDP-D-galacto-1,4-furanose  (cytosol)
   Genes: SOW_RS15060